allOutput (diCenzo-GC/S_meliloti_pSymA_swapping): Starch and sucrose metabolism
Organism: an organism or community that the file does not name
10 reactions and 7 genes.
The model file names no subsystems; reactions are grouped by the subsystem or pathway that their identifiers have in BiGG, VMH, KEGG or MetaCyc, so a group may be only a fragment of its pathway.

reaction | equation | compartment | EC | gene rule | PMID
rxn00020c_c0: cellobiose glucohydrolase | H2O + CELB ⇌ 2 beta-D-Glucose | cytosol | 3.2.1.21 | smc03160 or smc03160 | -
rxn00020g_c0: gentiobiose glucohydrolase | H2O + Gentiobiose ⇌ 2 beta-D-Glucose | cytosol | 3.2.1.21 | smc03160 or smc03160 | -
rxn00020s_c0: salicin glucohydrolase | H2O + Salicin ⇌ beta-D-Glucose + SALC | cytosol | 3.2.1.21 | smc03160 or smc03160 | -
rxn00022m_c0: alpha D Glucoside glucohydrolase maltose | H2O + Maltose → 2 D-Glucose | cytosol | 3.2.1.20 | (smc01532 or smc03064) or (smc01532 or smc03064) | -
rxn00022s_c0: alpha D Glucoside glucohydrolase sucrose | H2O + Sucrose → D-Glucose + D-Fructose | cytosol | 3.2.1.20 | (smc01532 or smc03064) or (smc01532 or smc03064) | -
rxn00695_c0: ATP:alpha-D-glucose-1-phosphate adenyltransferase | ATP + Glucose-1-phosphate ⇌ PPi + ADPglucose | cytosol | 2.7.7.27 | smc03923 or (smc03923) | -
rxn00702_c0: CTP:D-glucose-1-phosphate cytidylyltransferase | Glucose-1-phosphate + CTP ⇌ PPi + CDP-glucose | cytosol | 2.7.7.33 | Annotation_Ak83.CDS.9962 | -
rxn01007: UDP-D-glucuronate carboxy-lyase | H+ + UDPglucuronate ⇌ CO2 + UDP-xylose | cytosol | 4.1.1.35 | Annotation_Ak83.CDS.9207 | -
rxn01134_c0: Maltose alpha-D-glucosylmutase | Maltose ⇌ TRHL | cytosol | 5.4.99.16 | Annotation_Ak83.CDS.9549 | -
rxn02004: Trehalose-6-phosphate phosphohydrolase | H2O + Trehalose 6-phosphate → H+ + Phosphate + TRHL | cytosol | 3.1.3.12 | unknown gene | -

Genes: smc03160, smc01532, smc03064, smc03923, Annotation_Ak83.CDS.9962, Annotation_Ak83.CDS.9207, Annotation_Ak83.CDS.9549